One subsystem of Path2Models BMID000000142372, a genome-scale metabolic model of Staphylococcus aureus 08BA02176: 78 reactions and 58 genes.
The model assigns no subsystems; reactions are grouped by the KEGG pathway of their KEGG reaction, so a group may be only a fragment of its pathway. Arrows are two-way because the pipeline did not curate directions.

1. ATP:pyruvate 2-O-phosphotransferase, EC 2.7.1.40
   pyruvate + ATP <=> H(+) + ADP + phosphoenolpyruvate  (intracellular)
   Genes: C248_1739 or C248_1508
   KEGG R00200

2. GTP:pyruvate 2-O-phosphotransferase, EC 2.7.1.40
   H(+) + pyruvate + GTP <=> H(+) + GDP(2-) + phosphoenolpyruvate  (intracellular)
   Genes: C248_1739 or C248_1508
   KEGG R00430

3. 2'-Deoxyguanosine 5'-diphosphate:oxidized-thioredoxin 2'-oxidoreductase, EC 1.17.4.1
   thioredoxin + GDP(2-) <=> thioredoxin disulfide + H2O + dGDP  (intracellular)
   Genes: C248_0818 or C248_0819
   KEGG R02019

4. ATP:dGMP phosphotransferase, EC 2.7.4.12, 2.7.4.8
   dGDP + ADP <=> ATP + dGMP(2-)  (intracellular)
   Genes: C248_1239
   KEGG R02090

5. ATP:deoxyguanosine 5'-phosphotransferase, EC 2.7.1.113, 2.7.1.74
   H(+) + dGMP(2-) + ADP <=> ATP + 2'-deoxyguanosine  (intracellular)
   Genes: C248_0632 or C248_0631
   KEGG R01967

6. Deoxyguanosine:orthophosphate ribosyltransferase, EC 2.4.2.1, 2.4.2.4
   guanine + 2-deoxy-alpha-D-ribose 1-phosphate(2-) <=> 2'-deoxyguanosine + phosphate  (intracellular)
   Genes: C248_0125 or C248_2154
   KEGG R01969

7. 2'-Deoxyguanosine 5'-monophosphate phosphohydrolase, EC 3.1.3.2, 3.1.3.31, 3.1.3.5, 3.1.3.6, 3.6.1.11
   H2O + dGMP(2-) <=> 2'-deoxyguanosine + phosphate  (intracellular)
   Genes: C248_0631
   KEGG R01968

8. 2'-Deoxyguanosine 5'-triphosphate diphosphohydrolase, EC 3.5.4.25, 3.6.1.-, 3.6.1.19, 3.6.1.23, 3.6.1.55, 3.6.1.56
   H2O + dGTP(3-) <=> H(+) + diphosphate(3-) + dGMP(2-)  (intracellular)
   Genes: C248_1180
   KEGG R01855

9. 5-phosphoribosylamine:diphosphate phospho-alpha-D-ribosyltransferase (glutamate-amidating), EC 2.4.2.14
   H2O + L-glutamine zwitterion + 5-phosphoribosyl diphosphate <=> diphosphate(3-) + 5-phosphonato-D-ribosylaminium(1-) + L-glutamate  (intracellular)
   Genes: C248_1095
   KEGG R01072

10. Xanthosine-5'-phosphate:L-glutamine amido-ligase (AMP-forming), EC 6.3.4.1, 6.3.5.2
   H2O + 5'-xanthylate(2-) + ATP + L-glutamine zwitterion <=> 2 H(+) + diphosphate(3-) + GMP(3-) + AMP + L-glutamate  (intracellular)
   Genes: C248_0447
   KEGG R01231

11. 5'-Phosphoribosylformylglycinamide:L-glutamine amido-ligase (ADP-forming), EC 6.3.5.3
   H2O + ATP + L-glutamine zwitterion + N(2)-formyl-N(1)-(5-phospho-D-ribosyl)glycinamide(2-) <=> H(+) + 2-(Formamido)-N1-(5-prime-phosphoribosyl)acetamidine + ADP + L-glutamate + phosphate  (intracellular)
   Genes: C248_1093 or C248_1094
   KEGG R04463

12. 2-(Formamido)-N1-(5-phosphoribosyl)acetamidine cyclo-ligase (ADP-forming), EC 6.3.3.1
   H(+) + ATP + 2-(Formamido)-N1-(5-prime-phosphoribosyl)acetamidine <=> H(+) + 5-amino-1-(5-phosphonato-D-ribosyl)imidazol-3-ium + ADP + phosphate  (intracellular)
   Genes: C248_1096
   KEGG R04208

13. 5-amino-1-(5-phospho-D-ribosyl)imidazole:carbon-dioxide ligase (ADP-forming), EC 6.3.4.18
   2 H(+) + 5-carboxylatoamino-1-(5-O-phosphonato-D-ribosyl)imidazole(3-) + ADP + phosphate <=> ATP + 5-amino-1-(5-phosphonato-D-ribosyl)imidazol-3-ium + bicarbonate  (intracellular)
   Genes: C248_1090
   KEGG R07404

14. inosine-5'-phosphate:NADP+ oxidoreductase (aminating), EC 1.6.6.8, 1.7.1.7
   2 H(+) + GMP(3-) + NADPH <=> IMP(2-) + NH4(+) + NADP(+)  (intracellular)
   Genes: C248_1373
   KEGG R01134

15. IMP:L-aspartate ligase (GDP-forming), EC 6.3.4.4
   H(+) + IMP(2-) + L-aspartate(1-) + GTP <=> 2 H(+) + GDP(2-) + N(6)-(1,2-dicarboxylatoethyl)-AMP(4-) + phosphate  (intracellular)
   Genes: C248_0017
   KEGG R01135

16. N6-(1,2-dicarboxyethyl)AMP AMP-lyase (fumarate-forming), EC 4.3.2.2
   AMP + fumarate(2-) <=> N(6)-(1,2-dicarboxylatoethyl)-AMP(4-)  (intracellular)
   Genes: C248_1983
   KEGG R01083

17. ATP:GMP phosphotransferase, EC 2.7.4.8
   H(+) + GMP(3-) + ATP <=> GDP(2-) + ADP  (intracellular)
   Genes: C248_1239
   KEGG R00332

18. polyribonucleotide:phosphate guanylyltransferase, EC 2.7.7.8
   A 3'-phosphopolynucleotide + phosphate <=> GDP(2-) + A 3'-phosphopolynucleotide  (intracellular)
   Genes: C248_1307
   KEGG R00439

19. polyribonucleotide:phosphate adenylyltransferase, EC 2.7.7.8
   A 3'-phosphopolynucleotide + phosphate <=> A 3'-phosphopolynucleotide + ADP  (intracellular)
   Genes: C248_1307
   KEGG R00437

20. ATP:polynucleotide adenylyltransferase, EC 2.7.7.19, 2.7.7.48, 2.7.7.6
   ATP + A 3'-phosphopolynucleotide <=> diphosphate(3-) + A 3'-phosphopolynucleotide  (intracellular)
   Genes: C248_0617 or C248_0618 or C248_1240 or C248_2142 or C248_2260
   KEGG R00435

21. GTP:RNA guanylyltransferase (DNA-directed), EC 2.7.7.48, 2.7.7.6
   A 3'-phosphopolynucleotide + GTP <=> diphosphate(3-) + A 3'-phosphopolynucleotide  (intracellular)
   Genes: C248_0617 or C248_0618 or C248_1240 or C248_2142 or C248_2260
   KEGG R00441

22. Deoxyadenosine 5'-triphosphate:DNA deoxynucleotidyltransferase (DNA-directed), EC 2.7.7.7
   diphosphate(3-) + DNA <=> dATP + DNA  (intracellular)
   Genes: C248_0002 or C248_0529 or C248_0538 or C248_1297 or C248_1629 or C248_1732 or C248_1744 or C248_1968
   KEGG R00375

23. 2'-Deoxyadenosine 5'-triphosphate:oxydized-thioredoxin 2'-oxidoreductase, EC 1.17.4.2
   thioredoxin + ATP <=> thioredoxin disulfide + H2O + dATP  (intracellular)
   Genes: C248_2679
   KEGG R02014

24. ATP:dADP phosphotransferase, EC 2.7.4.6
   ATP + dADP <=> dATP + ADP  (intracellular)
   Genes: C248_1508 or C248_1739
   KEGG R01137

25. dATP:pyruvate 2-O-phosphotransferase, EC 2.7.1.40
   pyruvate + dATP <=> H(+) + dADP + phosphoenolpyruvate  (intracellular)
   Genes: C248_1739 or C248_1508
   KEGG R01138

26. 2'-Deoxyadenosine 5'-diphosphate:oxidized-thioredoxin 2'-oxidoreductase, EC 1.17.4.1
   thioredoxin + ADP <=> thioredoxin disulfide + H2O + dADP  (intracellular)
   Genes: C248_0818 or C248_0819
   KEGG R02017

27. ATP:dAMP phosphotransferase, EC 2.7.4.11, 2.7.4.3
   dADP + ADP <=> ATP + dAMP  (intracellular)
   Genes: C248_2265
   KEGG R01547

28. ATP:deoxyadenosine 5'-phosphotransferase, EC 2.7.1.74, 2.7.1.76
   H(+) + dAMP + ADP <=> ATP + 2'-deoxyadenosine  (intracellular)
   Genes: C248_0631
   KEGG R02089

29. Deoxyadenosine aminohydrolase, EC 3.5.4.17, 3.5.4.4
   H(+) + H2O + 2'-deoxyadenosine <=> NH4(+) + 2'-deoxyinosine  (intracellular)
   Genes: C248_0460
   KEGG R02556

30. Deoxyinosine:orthophosphate ribosyltransferase, EC 2.4.2.1, 2.4.2.4
   hypoxanthine + 2-deoxy-alpha-D-ribose 1-phosphate(2-) <=> phosphate + 2'-deoxyinosine  (intracellular)
   Genes: C248_0125 or C248_2154
   KEGG R02748

31. Adenosine aminohydrolase, EC 3.5.4.4
   H(+) + H2O + adenosine <=> NH4(+) + inosine  (intracellular)
   Genes: C248_0460
   KEGG R01560

32. inosine:phosphate alpha-D-ribosyltransferase, EC 2.4.2.1, 2.4.2.15, 2.4.2.44
   hypoxanthine + alpha-D-ribose 1-phosphate(2-) <=> inosine + phosphate  (intracellular)
   Genes: C248_0125 or C248_2154
   KEGG R01863

33. Inosine ribohydrolase, EC 3.2.2.1, 3.2.2.2, 3.2.2.8
   H2O + inosine <=> hypoxanthine + beta-D-ribose  (intracellular)
   Genes: C248_2321
   KEGG R01770

34. Adenosine ribohydrolase, EC 3.2.2.1, 3.2.2.7, 3.2.2.8
   H2O + adenosine <=> adenine + beta-D-ribose  (intracellular)
   Genes: C248_2321 or C248_0125 or C248_2154
   KEGG R01245

35. Guanosine ribohydrolase, EC 3.2.2.1, 3.2.2.2, 3.2.2.8
   H2O + guanosine <=> guanine + beta-D-ribose  (intracellular)
   Genes: C248_2321
   KEGG R01677

36. Xanthosine ribohydrolase, EC 3.2.2.1
   H2O + xanthosine <=> 9H-xanthine + beta-D-ribose  (intracellular)
   Genes: C248_2321
   KEGG R02143

37. Xanthosine:orthophosphate ribosyltransferase, EC 2.4.2.-, 2.4.2.1
   9H-xanthine + alpha-D-ribose 1-phosphate(2-) <=> xanthosine + phosphate  (intracellular)
   Genes: C248_0125 or C248_2154
   KEGG R02297

38. XMP:pyrophosphate phosphoribosyltransferase, EC 2.4.2.22, 2.4.2.8
   9H-xanthine + 5-phosphoribosyl diphosphate <=> diphosphate(3-) + 5'-xanthylate(2-)  (intracellular)
   Genes: C248_0566 or C248_0444
   KEGG R02142

39. AMP:diphosphate phospho-D-ribosyltransferase, EC 2.4.2.7, 2.4.2.8
   adenine + 5-phosphoribosyl diphosphate <=> diphosphate(3-) + AMP  (intracellular)
   Genes: C248_1678
   KEGG R00190

40. Xanthosine-5'-phosphate:ammonia ligase (AMP-forming), EC 6.3.4.1, 6.3.5.2
   2 H(+) + diphosphate(3-) + GMP(3-) + AMP <=> NH4(+) + 5'-xanthylate(2-) + ATP  (intracellular)
   Genes: C248_0447
   KEGG R01230

41. Urea amidohydrolase, EC 3.5.1.5
   2 H(+) + urea + H2O <=> CO(2) + 2 NH4(+)  (intracellular)
   Genes: C248_2327 or C248_2328 or C248_2329
   KEGG R00131

42. ATP:carbamate phosphotransferase, EC 2.7.2.2
   2 H(+) + carbamoyl phosphate(2-) + ADP <=> CO(2) + NH4(+) + ATP  (intracellular)
   Genes: C248_1196 or C248_2700
   KEGG R00150

43. IMP:NAD+ oxidoreductase, EC 1.1.1.205
   H(+) + NADH(2-) + 5'-xanthylate(2-) <=> IMP(2-) + H2O + NAD(+)  (intracellular)
   Genes: C248_0446
   KEGG R01130

44. IMP:diphosphate phospho-D-ribosyltransferase, EC 2.4.2.8
   hypoxanthine + 5-phosphoribosyl diphosphate <=> diphosphate(3-) + IMP(2-)  (intracellular)
   Genes: C248_0566
   KEGG R01132

45. Inosine 5'-triphosphate pyrophosphohydrolase, EC 3.6.1.-, 3.6.1.19, 3.6.1.8
   H2O + ITP(3-) <=> H(+) + diphosphate(3-) + IMP(2-)  (intracellular)
   Genes: C248_1180
   KEGG R00720

46. IMP 1,2-hydrolase (decyclizing), EC 2.1.2.3, 3.5.4.10
   IMP(2-) + H2O <=> 5-formamido-1-(5-phospho-D-ribosyl)imidazole-4-carboxamide(2-)  (intracellular)
   Genes: C248_1098
   KEGG R01127

47. 10-Formyltetrahydrofolate:5'-phosphoribosyl-5-amino-4-imidazolecarboxamide formyltransferase, EC 2.1.2.3
   10-formyltetrahydrofolate(2-) + 5-amino-1-(5-phospho-D-ribosyl)imidazole-4-carboxamide(2-) <=> 5-formamido-1-(5-phospho-D-ribosyl)imidazole-4-carboxamide(2-) + (6S)-5,6,7,8-tetrahydrofolate  (intracellular)
   Genes: C248_1098 or C248_1097 or C248_1776
   KEGG R04560

48. 5-formaminoimidazole-4-carboxamide-1-beta-D-ribofuranosyl 5'-monophosphate synthetase, EC 6.3.4.-
   ATP + 5-amino-1-(5-phospho-D-ribosyl)imidazole-4-carboxamide(2-) + formate <=> 5-formamido-1-(5-phospho-D-ribosyl)imidazole-4-carboxamide(2-) + ADP + phosphate  (intracellular)
   Genes: C248_1098
   KEGG R06975

49. 10-Formyltetrahydrofolate:5'-phosphoribosylglycinamide formyltransferase, EC 2.1.2.2
   H(+) + N(2)-formyl-N(1)-(5-phospho-D-ribosyl)glycinamide(2-) + (6S)-5,6,7,8-tetrahydrofolate <=> 10-formyltetrahydrofolate(2-) + N(1)-(5-phospho-D-ribosyl)glycinamide(1-)  (intracellular)
   Genes: C248_1097 or C248_1098 or C248_1776
   KEGG R04325

50. 5-Phospho-D-ribosylamine:glycine ligase (ADP-forming), EC 6.3.4.13
   H(+) + N(1)-(5-phospho-D-ribosyl)glycinamide(1-) + ADP + phosphate <=> glycine + ATP + 5-phosphonato-D-ribosylaminium(1-)  (intracellular)
   Genes: C248_1099
   KEGG R04144

51. 5'-Inosinate phosphoribohydrolase, EC 3.2.2.12
   hypoxanthine + D-ribose 5-phosphate <=> IMP(2-) + H2O  (intracellular)
   Genes: C248_0566
   KEGG R01128

52. GMP:diphosphate 5-phospho-alpha-D-ribosyltransferase, EC 2.4.2.22, 2.4.2.7, 2.4.2.8
   guanine + 5-phosphoribosyl diphosphate <=> diphosphate(3-) + GMP(3-)  (intracellular)
   Genes: C248_0566 or C248_0444 or C248_1678
   KEGG R01229

53. GTP diphosphohydrolase (diphosphate-forming), EC 3.5.4.25, 3.6.1.19, 3.6.1.55, 3.6.1.8, 3.6.1.9
   H2O + GTP <=> H(+) + diphosphate(3-) + GMP(3-)  (intracellular)
   Genes: C248_1180
   KEGG R00426

54. Deoxyguanosine 5'-triphosphate:DNA deoxynucleotidyltransferase (DNA-directed), EC 2.7.7.7
   diphosphate(3-) + DNA <=> dGTP(3-) + DNA  (intracellular)
   Genes: C248_0002 or C248_0529 or C248_0538 or C248_1297 or C248_1629 or C248_1732 or C248_1744 or C248_1968
   KEGG R00376

55. ATP:dGDP phosphotransferase, EC 2.7.4.6
   H(+) + ATP + dGDP <=> dGTP(3-) + ADP  (intracellular)
   Genes: C248_1508 or C248_1739
   KEGG R01857

56. 2'-Deoxyguanosine 5'-triphosphate:oxydized-thioredoxin 2'-oxidoreductase, EC 1.17.4.2
   thioredoxin + GTP <=> thioredoxin disulfide + H2O + dGTP(3-)  (intracellular)
   Genes: C248_2679
   KEGG R02020

57. dGTP:pyruvate 2-O-phosphotransferase, EC 2.7.1.40
   pyruvate + dGTP(3-) <=> H(+) + dGDP + phosphoenolpyruvate  (intracellular)
   Genes: C248_1739 or C248_1508
   KEGG R01858

58. XTP pyrophosphohydrolase, EC 3.6.1.-, 3.6.1.19
   H(+) + diphosphate(3-) + 5'-xanthylate(2-) <=> XTP(3-) + H2O  (intracellular)
   Genes: C248_1180
   KEGG R02720

59. 2'-Deoxyinosine-5'-triphosphate pyrophosphohydrolase, EC 3.6.1.-, 3.6.1.19
   dITP + H2O <=> H(+) + diphosphate(3-) + dIMP  (intracellular)
   Genes: C248_1180
   KEGG R03531

60. 1-(5'-Phosphoribosyl)-5-amino-4-imidazolecarboxamide:pyrophosphate phosphoribosyltransferase, EC 2.4.2.7
   5-phosphoribosyl diphosphate + 5-amino-4-imidazolecarboxyamide <=> diphosphate(3-) + 5-amino-1-(5-phospho-D-ribosyl)imidazole-4-carboxamide(2-)  (intracellular)
   Genes: C248_1678
   KEGG R04378

61. 1-(5'-Phosphoribosyl)-5-amino-4-(N-succinocarboxamide)-imidazole AMP-lyase, EC 4.3.2.2
   (2S)-2-[5-amino-1-(5-O-phosphonato-beta-D-ribosyl)imidazole-4-carboxamido]succinate <=> 5-amino-1-(5-phospho-D-ribosyl)imidazole-4-carboxamide(2-) + fumarate(2-)  (intracellular)
   Genes: C248_1983
   KEGG R04559

62. guanosine:phosphate alpha-D-ribosyltransferase, EC 2.4.2.1, 2.4.2.15
   guanine + alpha-D-ribose 1-phosphate(2-) <=> guanosine + phosphate  (intracellular)
   Genes: C248_0125 or C248_2154
   KEGG R02147

63. Adenosine:phosphate alpha-D-ribosyltransferase, EC 2.4.2.1, 2.4.2.28
   adenosine + phosphate <=> adenine + alpha-D-ribose 1-phosphate(2-)  (intracellular)
   Genes: C248_0125 or C248_2154 or C248_2321
   KEGG R01561

64. Deoxyadenosine:orthophosphate ribosyltransferase, EC 2.4.2.1, 2.4.2.4
   adenine + 2-deoxy-alpha-D-ribose 1-phosphate(2-) <=> 2'-deoxyadenosine + phosphate  (intracellular)
   Genes: C248_0125 or C248_2154
   KEGG R02557

65. 2'-Deoxyadenosine 5'-monophosphate phosphohydrolase, EC 3.1.3.5
   H2O + dAMP <=> 2'-deoxyadenosine + phosphate  (intracellular)
   Genes: C248_0631
   KEGG R02088

66. D-Ribose 1,5-phosphomutase, EC 5.4.2.2, 5.4.2.7
   alpha-D-ribose 1-phosphate(2-) <=> D-ribose 5-phosphate  (intracellular)
   Genes: C248_0128 or C248_2548
   KEGG R01057

67. ATP:D-ribose-5-phosphate diphosphotransferase, EC 2.7.6.1
   H(+) + AMP + 5-phosphoribosyl diphosphate <=> ATP + D-ribose 5-phosphate  (intracellular)
   Genes: C248_0555
   KEGG R01049

68. ADP-ribose ribophosphohydrolase, EC 3.6.1.-, 3.6.1.13, 3.6.1.21, 3.6.1.53
   H2O + ADP-D-ribose <=> 2 H(+) + AMP + D-ribose 5-phosphate  (intracellular)
   Genes: C248_1539
   KEGG R01054

69. ATP:GDP phosphotransferase, EC 2.7.4.6, 2.7.4.8
   H(+) + GTP + ADP <=> ATP + GDP(2-)  (intracellular)
   Genes: C248_1508 or C248_1739
   KEGG R00330

70. 1-(5-Phosphoribosyl)-5-amino-4-carboxyimidazole:L-aspartate ligase (ADP-forming), EC 6.3.2.6
   H(+) + (2S)-2-[5-amino-1-(5-O-phosphonato-beta-D-ribosyl)imidazole-4-carboxamido]succinate + ADP + phosphate <=> ATP + L-aspartate(1-) + 5-amino-1-(5-phosphonato-D-ribosyl)imidazole-4-carboxylate  (intracellular)
   Genes: C248_1091
   KEGG R04591

71. 5-carboxyamino-1-(5-phospho-D-ribosyl)imidazole carboxymutase, EC 5.4.99.18
   5-amino-1-(5-phosphonato-D-ribosyl)imidazole-4-carboxylate <=> 5-carboxylatoamino-1-(5-O-phosphonato-D-ribosyl)imidazole(3-)  (intracellular)
   Genes: C248_1089
   KEGG R07405

72. ATP:ADP phosphatransferase, EC 2.4.2.12, 2.7.4.6, 3.6.4.10
   ATP + ADP <=> ATP + ADP  (intracellular)
   Genes: C248_1508 or C248_1739
   KEGG R00124

73. ATP:AMP phosphotransferase, EC 2.7.4.3
   AMP + ATP <=> 2 ADP  (intracellular)
   Genes: C248_2265
   KEGG R00127

74. ATP:IDP phosphotransferase, EC 2.7.4.6
   H(+) + ATP + IDP <=> ITP(3-) + ADP  (intracellular)
   Genes: C248_1508
   KEGG R00722

75. ATP:GTP 3'-diphosphotransferase, EC 2.7.6.5
   H(+) + AMP + guanosine 3'-diphosphate 5'-triphosphate <=> ATP + GTP  (intracellular)
   Genes: C248_1028 or C248_1677
   KEGG R00429

76. ATP:dIDP phosphotransferase, EC 2.7.4.6
   dIDP + ATP <=> dITP + ADP  (intracellular)
   Genes: C248_1508
   KEGG R03530

77. ATP:adenosine 5'-phosphotransferase, EC 2.7.1.20, 2.7.1.74
   H(+) + AMP + ADP <=> adenosine + ATP  (intracellular)
   Genes: C248_0631
   KEGG R00185

78. Adenosine 5'-monophosphate phosphohydrolase, EC 3.1.3.1, 3.1.3.2, 3.1.3.31, 3.1.3.5, 3.1.3.6, 3.6.1.11, 3.6.1.5, 3.6.1.9
   adenosine + phosphate <=> AMP + H2O  (intracellular)
   Genes: C248_0631
   KEGG R00183

Subsystem: Purine metabolism